AGORA2 Enterococcus faecium UAA911: NAD metabolism
Organism: Enterococcus faecium UAA911
10 reactions and 8 genes.

reaction | equation | compartment | EC | gene rule | PMID
NADK: NAD Kinase | ATP + NAD+ → ADP + H+ + NADP+ | cytosol | 2.7.1.23 | SMQ_RS12910 | -
NADK2: NAD kinase (dTTP) | dTTP + NAD+ → dTDP + H+ + NADP+ | cytosol | 2.7.1.23 | SMQ_RS12910 | -
NPR: NADH peroxidase | Hydrogen peroxide + H+ + NADH → 2 H2O + NAD+ | cytosol | - | SMQ_RS04955 | -
PNP: Purine-Nucleoside Phosphorylase | phosphate + N-Ribosylnicotinamide ⇌ H+ + Nicotinamide + alpha-D-Ribose 1-phosphate | cytosol | 2.4.2.-, 2.4.2.1 | SMQ_RS03725 or SMQ_RS03730 | -
NNAM: nicotinamidase | H2O + Nicotinamide → Nicotinate + Ammonium | cytosol | 3.5.1.19 | SMQ_RS05725 | -
NAPRT: NAPRTase | H+ + Nicotinate + 5-Phospho-alpha-D-ribose 1-diphosphate → Nicotinate D-ribonucleotide + Diphosphate | cytosol | 2.4.2.11 | SMQ_RS13240 | -
NNATr: Nicotinate-Nucleotide Adenylyltransferase | ATP + H+ + Nicotinate D-ribonucleotide → Deamino-NAD+ + Diphosphate | cytosol | 2.7.7.1, 2.7.7.18 | 1157478.3.1272_4.peg | -
NADS1: NAD synthase (nh3) | ATP + Deamino-NAD+ + Ammonium → AMP + H+ + NAD+ + Diphosphate | cytosol | 6.3.1.5, 6.3.5.1 | 1157478.3.727.peg | -
NNDMBRT: Nicotinate-nucleotide dimethylbenzimidazole phosphoribosyltransferase | 5,6-Dimethylbenzimidazole + Nicotinate D-ribonucleotide → N1-(5-Phospho-alpha-D-ribosyl)-5,6-dimethylbenzimidazole + H+ + Nicotinate | cytosol | 2.4.2.21 | - | -
NP1_r: nucleotide phosphatase | H+ + Nicotinate + alpha-D-Ribose 1-phosphate ⇌ Nicotinate D-ribonucleoside + phosphate | cytosol | 2.4.2.1 | SMQ_RS03725 or SMQ_RS03730 | -

Genes: SMQ_RS12910, 1157478.3.727.peg, SMQ_RS13240, SMQ_RS05725, 1157478.3.1272_4.peg, SMQ_RS03725, SMQ_RS03730, SMQ_RS04955